Microbial metabolism in diverse environments - Chlamydia trachomatis E/SotonE4
KEGG pathway ctre01120
Organism: Chlamydia trachomatis E/SotonE4 (Prokaryotes > Bacteria > Chlamydiota > Chlamydia)
Derived from the reference map by orthology, which does not show that the pathway is active here.
Class: Pathway map

Pentose phosphate pathway (Pentose phosphate cycle) (module M00004, complete in this genome):
(1) beta-D-Glucose 6-phosphate <=> D-Glucono-1,5-lactone 6-phosphate. beta-D-Glucose 6-phosphate + NADP+ <=> D-Glucono-1,5-lactone 6-phosphate + NADPH + H+ (R02736, EC 1.1.1.363, 1.1.1.49). Catalysed by glucose-6-phosphate 1-dehydrogenase: SOTONE4_00189. Alternatively: beta-D-Glucose 6-phosphate + NAD+ <=> D-Glucono-1,5-lactone 6-phosphate + NADH + H+ (R10907, EC 1.1.1.363). Catalysed by glucose-6-phosphate 1-dehydrogenase: SOTONE4_00189.
(2) D-Glucono-1,5-lactone 6-phosphate <=> 6-Phospho-D-gluconate. D-Glucono-1,5-lactone 6-phosphate + H2O <=> 6-Phospho-D-gluconate (R02035, EC 3.1.1.31). Catalysed by 6-phosphogluconolactonase: SOTONE4_00190.
(3) 6-Phospho-D-gluconate <=> D-Ribulose 5-phosphate. 6-Phospho-D-gluconate + NADP+ <=> D-Ribulose 5-phosphate + CO2 + NADPH + H+ (R01528, EC 1.1.1.44). Catalysed by 6-phosphogluconate dehydrogenase: SOTONE4_00067. Alternatively: 6-Phospho-D-gluconate + NAD+ <=> D-Ribulose 5-phosphate + CO2 + NADH + H+ (R10221, EC 1.1.1.343). Catalysed by 6-phosphogluconate dehydrogenase: SOTONE4_00067.
(4) D-Ribulose 5-phosphate <=> D-Xylulose 5-phosphate (R01529, EC 5.1.3.1). Catalysed by ribulose-phosphate 3-epimerase: SOTONE4_00123.
(5) From the product of step 3: D-Ribulose 5-phosphate <=> D-Ribose 5-phosphate. D-Ribose 5-phosphate <=> D-Ribulose 5-phosphate (R01056, EC 5.3.1.6). Catalysed by ribose 5-phosphate isomerase A: SOTONE4_00219.
(6) D-Ribose 5-phosphate + D-Xylulose 5-phosphate <=> Sedoheptulose 7-phosphate + D-Glyceraldehyde 3-phosphate. Sedoheptulose 7-phosphate + D-Glyceraldehyde 3-phosphate <=> D-Ribose 5-phosphate + D-Xylulose 5-phosphate (R01641, EC 2.2.1.1). Catalysed by transketolase: SOTONE4_00801.
(7) Sedoheptulose 7-phosphate + D-Glyceraldehyde 3-phosphate <=> D-Erythrose 4-phosphate + D-Fructose 6-phosphate (R08575, EC 2.2.1.2). Catalysed by transaldolase: SOTONE4_00321.
(8) D-Erythrose 4-phosphate + D-Xylulose 5-phosphate <=> D-Fructose 6-phosphate + D-Glyceraldehyde 3-phosphate. D-Fructose 6-phosphate + D-Glyceraldehyde 3-phosphate <=> D-Erythrose 4-phosphate + D-Xylulose 5-phosphate (R01067, EC 2.2.1.1). Catalysed by transketolase: SOTONE4_00801.
(9) D-Fructose 6-phosphate <=> alpha-D-Glucose 6-phosphate. alpha-D-Glucose 6-phosphate <=> D-Fructose 6-phosphate (R13199, EC 5.3.1.9). Catalysed by glucose-6-phosphate isomerase: SOTONE4_00397.
(10) alpha-D-Glucose 6-phosphate <=> beta-D-Glucose 6-phosphate (R02739, EC 5.3.1.9). Catalysed by glucose-6-phosphate isomerase: SOTONE4_00397.

Reductive pentose phosphate cycle (Calvin cycle) (module M00165, partly present):
(1) CO2 + D-Ribulose 1,5-bisphosphate <=> 3-Phospho-D-glycerate. Reaction R00024. No gene is listed for this step.
(2) 3-Phospho-D-glycerate <=> 3-Phospho-D-glyceroyl phosphate. ATP + 3-Phospho-D-glycerate <=> ADP + 3-Phospho-D-glyceroyl phosphate (R01512, EC 2.7.2.3). Catalysed by phosphoglycerate kinase: SOTONE4_00736.
(3) 3-Phospho-D-glyceroyl phosphate <=> D-Glyceraldehyde 3-phosphate. D-Glyceraldehyde 3-phosphate + Orthophosphate + NAD+ <=> 3-Phospho-D-glyceroyl phosphate + NADH + H+ (R01061, EC 1.2.1.12). Catalysed by glyceraldehyde 3-phosphate dehydrogenase (phosphorylating): SOTONE4_00536.
(4) D-Glyceraldehyde 3-phosphate <=> Glycerone phosphate (R01015, EC 5.3.1.1). Catalysed by triosephosphate isomerase (TIM): SOTONE4_00342.
(5) D-Glyceraldehyde 3-phosphate + Glycerone phosphate <=> D-Fructose 1,6-bisphosphate. D-Fructose 1,6-bisphosphate <=> Glycerone phosphate + D-Glyceraldehyde 3-phosphate (R01068, EC 4.1.2.13). Catalysed by fructose-bisphosphate aldolase, class I: SOTONE4_00221.
(6) D-Fructose 1,6-bisphosphate <=> D-Fructose 6-phosphate. Reaction R00762. No gene is listed for this step.
(7) D-Fructose 6-phosphate + D-Glyceraldehyde 3-phosphate <=> D-Erythrose 4-phosphate + D-Xylulose 5-phosphate. Reaction R01067 (SOTONE4_00801), as in step 8 of module M00004.
(8) D-Erythrose 4-phosphate + Glycerone phosphate <=> Sedoheptulose 1,7-bisphosphate. Sedoheptulose 1,7-bisphosphate <=> Glycerone phosphate + D-Erythrose 4-phosphate (R01829, EC 4.1.2.13). Catalysed by fructose-bisphosphate aldolase, class I: SOTONE4_00221.
(9) From the product of step 7: D-Erythrose 4-phosphate + D-Fructose 6-phosphate <=> Sedoheptulose 7-phosphate + D-Glyceraldehyde 3-phosphate. Reaction R08575 (SOTONE4_00321), as in step 7 of module M00004.
(10) From the product of step 8: Sedoheptulose 1,7-bisphosphate <=> Sedoheptulose 7-phosphate. Reaction R01845. No gene is listed for this step.
(11) Sedoheptulose 7-phosphate + D-Glyceraldehyde 3-phosphate <=> D-Ribose 5-phosphate + D-Xylulose 5-phosphate. Reaction R01641 (SOTONE4_00801), as in step 6 of module M00004.
(12) D-Ribose 5-phosphate <=> D-Ribulose 5-phosphate. Reaction R01056 (SOTONE4_00219), as in step 5 of module M00004.
(13) From the product of step 11: D-Xylulose 5-phosphate <=> D-Ribulose 5-phosphate. Reaction R01529 (SOTONE4_00123), as in step 4 of module M00004.
(14) D-Ribulose 5-phosphate <=> D-Ribulose 1,5-bisphosphate. Reaction R01523. No gene is listed for this step.

Further reactions:
* Acetyl-CoA <=> Malonyl-CoA. ATP + Acetyl-CoA + HCO3- <=> ADP + Orthophosphate + Malonyl-CoA (R00742, EC 6.4.1.2). Catalysed by acetyl-CoA carboxylase, biotin carboxylase subunit: SOTONE4_00126; acetyl-CoA carboxylase carboxyl transferase subunit alpha: SOTONE4_00273; acetyl-CoA carboxylase carboxyl transferase subunit beta: SOTONE4_00301; acetyl-CoA carboxylase biotin carboxyl carrier protein: SOTONE4_00125.
* Succinate <=> Fumarate. Quinone + Succinate <=> Hydroquinone + Fumarate (R02164, EC 1.3.5.1). Catalysed by succinate dehydrogenase flavoprotein subunit: SOTONE4_00624; succinate dehydrogenase iron-sulfur subunit: SOTONE4_00623; succinate dehydrogenase cytochrome b subunit: SOTONE4_00626.
* Fumarate <=> (S)-Malate. (S)-Malate <=> Fumarate + H2O (R01082, EC 4.2.1.2). Catalysed by fumarate hydratase, class II: SOTONE4_00914.
* Oxaloacetate <=> (S)-Malate. (S)-Malate + NAD+ <=> Oxaloacetate + NADH + H+ (R00342, EC 1.1.1.37). Catalysed by malate dehydrogenase: SOTONE4_00395.
* Succinate <=> Succinyl-CoA. ATP + Succinate + CoA <=> ADP + Orthophosphate + Succinyl-CoA (R00405, EC 6.2.1.5). Catalysed by succinyl-CoA synthetase alpha subunit: SOTONE4_00878; succinyl-CoA synthetase beta subunit: SOTONE4_00877.
* Glycine <=> L-Serine. 5,10-Methylenetetrahydrofolate + Glycine + H2O <=> Tetrahydrofolate + L-Serine (R00945, EC 2.1.2.1). Catalysed by glycine hydroxymethyltransferase: SOTONE4_00456.
* 2-Phospho-D-glycerate <=> Phosphoenolpyruvate. 2-Phospho-D-glycerate <=> Phosphoenolpyruvate + H2O (R00658, EC 4.2.1.11). Catalysed by enolase 1/2/3: SOTONE4_00619.
* 10-Formyltetrahydrofolate <=> 5,10-Methenyltetrahydrofolate. 5,10-Methenyltetrahydrofolate + H2O <=> 10-Formyltetrahydrofolate + H+ (R01655, EC 3.5.4.9). Catalysed by methylenetetrahydrofolate dehydrogenase (NADP+) / methenyltetrahydrofolate cyclohydrolase: SOTONE4_00082.
* 5,10-Methenyltetrahydrofolate <=> 5,10-Methylenetetrahydrofolate. 5,10-Methylenetetrahydrofolate + NADP+ <=> 5,10-Methenyltetrahydrofolate + NADPH (R01220, EC 1.5.1.5). Catalysed by methylenetetrahydrofolate dehydrogenase (NADP+) / methenyltetrahydrofolate cyclohydrolase: SOTONE4_00082.
* (2R)-3-Sulfolactate <=> 3-Sulfopyruvate. (2R)-3-Sulfolactate + NAD+ <=> 3-Sulfopyruvate + NADH + H+ (R07136, EC 1.1.1.37). Catalysed by malate dehydrogenase: SOTONE4_00395.
* L-Aspartate <=> 4-Phospho-L-aspartate. ATP + L-Aspartate <=> ADP + 4-Phospho-L-aspartate (R00480, EC 2.7.2.4). Catalysed by aspartate kinase: SOTONE4_00381.
* 4-Phospho-L-aspartate <=> L-Aspartate 4-semialdehyde. L-Aspartate 4-semialdehyde + Orthophosphate + NADP+ <=> 4-Phospho-L-aspartate + NADPH + H+ (R02291, EC 1.2.1.11). Catalysed by aspartate-semialdehyde dehydrogenase: SOTONE4_00382.
* D-Fructose 6-phosphate <=> D-Fructose 1,6-bisphosphate. ATP + D-Fructose 6-phosphate <=> ADP + D-Fructose 1,6-bisphosphate (R00756, EC 2.7.1.11). Catalysed by 6-phosphofructokinase 1: SOTONE4_00209.
* Sulfite <=> Hydrogen sulfide. Hydrogen sulfide + 3 NADP+ + 3 H2O <=> Sulfite + 3 NADPH + 3 H+ (R00858, EC 1.8.1.2). Catalysed by sulfite reductase (NADPH) flavoprotein alpha-component: SOTONE4_00459.
* Pyruvate <=> Phosphoenolpyruvate. ATP + Pyruvate <=> ADP + Phosphoenolpyruvate (R00200, EC 2.7.1.40). Catalysed by pyruvate kinase: SOTONE4_00347.
* Pyruvate <=> Acetyl-CoA. Pyruvate + CoA + NAD+ <=> Acetyl-CoA + CO2 + NADH + H+ (R00209, EC 1.2.1.104). Catalysed by pyruvate dehydrogenase E1 component subunit alpha: SOTONE4_00253; pyruvate dehydrogenase E1 component subunit beta: SOTONE4_00254; dihydrolipoyl dehydrogenase: SOTONE4_00589; pyruvate dehydrogenase E2 component (dihydrolipoyllysine-residue acetyltransferase): SOTONE4_00255.
* Oxaloacetate <=> Phosphoenolpyruvate. GTP + Oxaloacetate <=> GDP + Phosphoenolpyruvate + CO2 (R00431, EC 4.1.1.32). Catalysed by phosphoenolpyruvate carboxykinase (GTP): SOTONE4_00754.
* Oxaloacetate <=> Phosphoenolpyruvate. ITP + Oxaloacetate <=> IDP + Phosphoenolpyruvate + CO2 (R00726, EC 4.1.1.32). Catalysed by phosphoenolpyruvate carboxykinase (GTP): SOTONE4_00754.
* 2-Oxoglutarate <=> Succinyl-CoA. 2-Oxoglutarate + CoA + NAD+ <=> Succinyl-CoA + CO2 + NADH + H+ (R08549, EC 1.2.1.105). Catalysed by 2-oxoglutarate dehydrogenase E1 component: SOTONE4_00057; dihydrolipoyl dehydrogenase: SOTONE4_00589; 2-oxoglutarate dehydrogenase E2 component (dihydrolipoamide succinyltransferase): SOTONE4_00058, SOTONE4_00420.
* L-Glutamate <=> L-Glutamyl-tRNA(Glu). tRNA(Glu) + L-Glutamate + ATP <=> L-Glutamyl-tRNA(Glu) + Diphosphate + AMP (R05578, EC 6.1.1.17). Catalysed by glutamyl-tRNA synthetase: SOTONE4_00470.
* L-Glutamyl-tRNA(Glu) <=> (S)-4-Amino-5-oxopentanoate. L-Glutamyl-tRNA(Glu) + NADPH + H+ <=> (S)-4-Amino-5-oxopentanoate + tRNA(Glu) + NADP+ (R04109, EC 1.2.1.70). Catalysed by glutamyl-tRNA reductase: SOTONE4_00701.
* (S)-4-Amino-5-oxopentanoate <=> 5-Aminolevulinate. 5-Aminolevulinate <=> (S)-4-Amino-5-oxopentanoate (R02272, EC 5.4.3.8). Catalysed by glutamate-1-semialdehyde 2,1-aminomutase: SOTONE4_00216.
* 5-Aminolevulinate <=> Porphobilinogen. 2 5-Aminolevulinate <=> Porphobilinogen + 2 H2O (R00036, EC 4.2.1.24). Catalysed by porphobilinogen synthase: SOTONE4_00669.
* Porphobilinogen <=> Hydroxymethylbilane. 4 Porphobilinogen + H2O <=> Hydroxymethylbilane + 4 Ammonia (R00084, EC 2.5.1.61). Catalysed by hydroxymethylbilane synthase: SOTONE4_00307.
* Hydroxymethylbilane <=> Uroporphyrinogen III. Hydroxymethylbilane <=> Uroporphyrinogen III + H2O (R03165, EC 4.2.1.75). Catalysed by uroporphyrinogen-III synthase: SOTONE4_00457.
* D-Fructose 6-phosphate <=> D-Fructose 1,6-bisphosphate. Diphosphate + D-Fructose 6-phosphate <=> Orthophosphate + D-Fructose 1,6-bisphosphate (R00764, EC 2.7.1.90). Catalysed by diphosphate-dependent phosphofructokinase: SOTONE4_00211.
* L-Serine <=> 5,10-Methylenetetrahydromethanopterin. L-Serine + 5,6,7,8-Tetrahydromethanopterin <=> 5,10-Methylenetetrahydromethanopterin + Glycine + H2O (R09099, EC 2.1.2.1). Catalysed by glycine hydroxymethyltransferase: SOTONE4_00456.
* 2-Phospho-D-glycerate <=> 3-Phospho-D-glycerate (R01518, EC 5.4.2.11). Catalysed by 2,3-bisphosphoglycerate-dependent phosphoglycerate mutase: SOTONE4_00766.
* alpha-D-Glucose 6-phosphate <=> beta-D-Fructose 6-phosphate (R02740, EC 5.3.1.9). Catalysed by glucose-6-phosphate isomerase: SOTONE4_00397.
* 4-Hydroxybenzoate <=> Phenol. 4-Hydroxybenzoate <=> Phenol + CO2 (R01238, EC 4.1.1.61). Catalysed by flavin prenyltransferase: SOTONE4_00226; 4-hydroxybenzoate decarboxylase subunit C: SOTONE4_00087.
* L-Aspartate 4-semialdehyde <=> (2S,4S)-4-Hydroxy-2,3,4,5-tetrahydrodipicolinate. L-Aspartate 4-semialdehyde + Pyruvate <=> (2S,4S)-4-Hydroxy-2,3,4,5-tetrahydrodipicolinate + H2O (R10147, EC 4.3.3.7). Catalysed by 4-hydroxy-tetrahydrodipicolinate synthase: SOTONE4_00380.
* 3'-Phosphoadenylyl sulfate <=> Adenylyl sulfate. 3'-Phosphoadenylyl sulfate + H2O <=> Adenylyl sulfate + Orthophosphate (R00508, EC 3.1.3.7). Catalysed by 3'(2'), 5'-bisphosphate nucleotidase: SOTONE4_00826.
* D-Fructose 1-phosphate <=> Glycerone phosphate. D-Fructose 1-phosphate <=> Glycerone phosphate + D-Glyceraldehyde (R02568, EC 4.1.2.13). Catalysed by fructose-bisphosphate aldolase, class I: SOTONE4_00221.
* LL-2,6-Diaminoheptanedioate <=> meso-2,6-Diaminoheptanedioate (R02735, EC 5.1.1.7). Catalysed by diaminopimelate epimerase: SOTONE4_00454.
* 2,3,4,5-Tetrahydrodipicolinate <=> (2S,4S)-4-Hydroxy-2,3,4,5-tetrahydrodipicolinate. 2,3,4,5-Tetrahydrodipicolinate + NAD+ + H2O <=> (2S,4S)-4-Hydroxy-2,3,4,5-tetrahydrodipicolinate + NADH + H+ (R04198, EC 1.17.1.8). Catalysed by 4-hydroxy-tetrahydrodipicolinate reductase: SOTONE4_00383.
* 2,3,4,5-Tetrahydrodipicolinate <=> (2S,4S)-4-Hydroxy-2,3,4,5-tetrahydrodipicolinate. 2,3,4,5-Tetrahydrodipicolinate + NADP+ + H2O <=> (2S,4S)-4-Hydroxy-2,3,4,5-tetrahydrodipicolinate + NADPH + H+ (R04199, EC 1.17.1.8). Catalysed by 4-hydroxy-tetrahydrodipicolinate reductase: SOTONE4_00383.

Modules complete in this genome:
* Pentose phosphate pathway (Pentose phosphate cycle) (M00004)
* Pentose phosphate pathway, oxidative phase, glucose-6P => ribulose-5P (M00006)
* Pentose phosphate pathway, non-oxidative phase, fructose-6P => ribose-5P (M00007)
